Threonine and Lysine Metabolism in an organism or community that the file does not name
Subsystem of iCTH775 (maranasgroup/iCTH669), a genome-scale metabolic model of an organism or community that the file does not name. It holds 8 reactions and 9 genes.
The model file names no subsystems; reactions are grouped by the subsystem or pathway that their identifiers have in BiGG, VMH, KEGG or MetaCyc, so a group may be only a fragment of its pathway.

reaction | equation | compartment | EC | gene rule | PMID
ASPK: Aspartate kinase | L Aspartate c + ATP_c → 4 Phospho L aspartate c + ADP_c | cytosol | 2.7.2.4 | CLO1313_RS04480_CDS_1 | -
ASAD: Aspartate-semialdehyde dehydrogenase | L Aspartate4 semialdehyde c + NADP_c + Phosphate_c ⇌ 4 Phospho L aspartate c + H plus c + NADPH_c | cytosol | 1.2.1.11 | CLO1313_RS06375_CDS_1 | -
DAPDC: Diaminopimelate decarboxylase | meso 2 6 Diaminopimelate c + H plus c → CO2_c + L Lysine c | cytosol | 4.1.1.20 | CLO1313_RS07770_CDS_1 | -
LYSDC: Lysine decarboxylase | H plus c + L Lysine c → Cadaverine_c + CO2_c | cytosol | 4.1.1.18 | CLO1313_RS13160_CDS_1 or CLO1313_RS14055_CDS_1 | -
DAPE: Diaminopimelate epimerase | LL 2 6 Diaminopimelate c ⇌ meso 2 6 Diaminopimelate c | cytosol | 5.1.1.7 | CLO1313_RS03355_CDS_1 | -
SDPTA: Succinyldiaminopimelate transaminase | 2 Oxoglutarate c + N Succinyl L 2 6 diaminopimelate c ⇌ L Glutamate c + N Succinyl L 2 amino 6 oxopimelate c | cytosol | 2.6.1.17 | GenBank_acetylornithine_and_succinylornithine_aminotransferase_1866 | -
HSK: Homoserine kinase | ATP_c + L Homoserine c → ADP_c + H plus c + O Phospho L homoserine c | cytosol | 2.7.1.39 | CLO1313_RS04935_CDS_1 | -
THRS: Threonine synthase | H2O_c + O Phospho L homoserine c → Phosphate_c + L Threonine c | cytosol | 4.2.3.1 | CLO1313_RS04450_CDS_1 | -